# Cardiolipin Biosynthesis CL(18:4(6Z,9Z,12Z,15Z)/18:0/20:4(5Z,8Z,11Z,14Z)/20:2(11Z,14Z)) (SMP0660151)

Organism: Rattus norvegicus
Category: Metabolite Pathway / Metabolic

## Summary
Cardiolipin (CL) is an important component of the inner mitochondrial membrane where it constitutes about 20% of the total lipid composition. It is essential for the optimal function of numerous enzymes that are involved in mitochondrial energy metabolism (Wikipedia). Cardiolipin biosynthesis occurs mainly in the mitochondria, but there also exists an alternative synthesis route for CDP-diacylglycerol that takes place in the endoplasmic reticulum. This second route may supplement this pathway. All membrane-localized enzymes are coloured dark green in the image. First, dihydroxyacetone phosphate (or glycerone phosphate) from glycolysis is used by the cytosolic enzyme glycerol-3-phosphate dehydrogenase [NAD(+)] to synthesize sn-glycerol 3-phosphate. Second, the mitochondrial outer membrane enzyme glycerol-3-phosphate acyltransferase esterifies an acyl-group to the sn-1 position of sn-glycerol 3-phosphate to form 1-acyl-sn-glycerol 3-phosphate (lysophosphatidic acid or LPA). Third, the enzyme 1-acyl-sn-glycerol-3-phosphate acyltransferase converts LPA into phosphatidic acid (PA or 1,2-diacyl-sn-glycerol 3-phosphate) by esterifying an acyl-group to the sn-2 position of the glycerol backbone. PA is then transferred to the inner mitochondrial membrane to continue cardiolipin synthesis. Fourth, magnesium-dependent phosphatidate cytidylyltransferase catalyzes the conversion of PA into CDP-diacylglycerol. Fifth, CDP-diacylglycerol--glycerol-3-phosphate 3-phosphatidyltransferase synthesizes phosphatidylglycerophosphate (PGP). Sixth, phosphatidylglycerophosphatase and protein-tyrosine phosphatase dephosphorylates PGP to form phosphatidylglycerol (PG). Last, cardiolipin synthase catalyzes the synthesis of cardiolipin by transferring a phosphatidyl group from a second CDP-diacylglycerol to PG. It requires a divalent metal cation cofactor.

## References
PMID 15057822, PMID 22673903, PMID 15489334, PMID 15632090